One subsystem of fwgem Ectocarpus sp6 SP, a genome-scale metabolic model of Ectocarpus: 3 reactions and 10 genes.

- a 2,3,4-saturated fatty acid + CoA + ATP -> a 2,3,4-saturated fatty acyl CoA + diphosphate + AMP in the cytosol. 2,3,4-saturated fatty acyl-CoA synthetase, encoded by (Ecto_sp6_S_contig46_12697_1) or (Ecto_sp6_S_contig5_13265_1) or (Ecto_sp6_S_contig5_13265_1 and Ecto_sp6_S_contig5_13268_1) or (Ecto_sp6_S_contig5_13269_1).
- a 2,3,4-saturated fatty acyl CoA + dioxygen -> a (2E)-2-enoyl-CoA + hydrogen peroxide in the cytosol. acyl-CoA oxidase (octadecanoyl-CoA), peroxisomal, encoded by (Ecto_sp6_S_contig28_8406_1) or (Ecto_sp6_S_contig13_2729_1) or (Ecto_sp6_S_contig13_2720_1).
- a 2,3,4-saturated 3-oxoacyl-CoA + CoA -> a 2,3,4-saturated fatty acyl CoA + acetyl-CoA in the cytosol. 2-methylacetoacetyl-CoA thiolase [misleading], encoded by (Ecto_sp6_S_contig8_17181_1) or (Ecto_sp6_S_contig101_808_1) or (Ecto_sp6_S_contig13_2729_1) or (Ecto_sp6_S_contig43_12239_1).

Genes: Ecto_sp6_S_contig46_12697_1, Ecto_sp6_S_contig5_13265_1, Ecto_sp6_S_contig5_13268_1, Ecto_sp6_S_contig5_13269_1, Ecto_sp6_S_contig8_17181_1, Ecto_sp6_S_contig101_808_1, Ecto_sp6_S_contig13_2729_1, Ecto_sp6_S_contig43_12239_1, Ecto_sp6_S_contig28_8406_1, Ecto_sp6_S_contig13_2720_1

Subsystem: fatty acid beta-oxidation (peroxisome, yeast)